AGORA2 Staphylococcus epidermidis NIH08001, a genome-scale metabolic model of Staphylococcus epidermidis NIH08001: subsystems with one or two reactions

- 1-Hydroxy-2-naphthoate + 2 H+ + NADH + O2 -> 1,2-Naphthalenediol + CO2 + H2O + NAD+ in the cytosol. Salicylate hydroxylase (EC 1.14.13.1), encoded by HMPREF1390_RS02330.
- H+ + NADH + O2 + Salicylic acid, o-Hydroxybenzoic acid -> Catechol + CO2 + H2O + NAD+ in the cytosol. salicylate,NADH:oxygen oxidoreductase (1-hydroxylating, decarboxylating) (EC 1.14.13.1), encoded by HMPREF1390_RS02330.
Subsystem: Polycyclic aromatic hydrocarbon degradation

- 2-Hydroxymuconate <-> 4-Oxalocrotonate in the cytosol. 4-oxalocrotonate tautomerase (EC 5.3.2.6), encoded by HMPREF1390_RS09535.
- 2-Carboxy-2,5-dihydro-5-oxofuran-2-acetate + H+ -> 5-Oxo-4,5-dihydrofuran-2-acetate + CO2 in the cytosol. 4-carboxymuconolactone decarboxylase (EC 4.1.1.44), encoded by trpC [WP_001831115.1].
Subsystem: Benzoate degradation

- ATP + Dimethylallyl diphosphate + H+ <-> Isopentenyladenosine-5-triphosphate + Diphosphate in the cytosol. 2-Isopentenyl-diphosphate:ATP delta2-isopentenyltransferase, encoded by HMPREF1390_RS00240 or WP_002457105.1.
- ADP + Dimethylallyl diphosphate + H+ <-> Isopnetenyladenosine-5-diphosphate + Diphosphate in the cytosol. 2-Isopentenyl-diphosphate:ADP delta2-isopentenyltransferase, encoded by HMPREF1390_RS00240 or WP_002457105.1.
Subsystem: Zeatin biosynthesis

- 2-Oxocarboxylate + D-arginine <-> 5-Guanidino-2-oxopentanoate + D-Amino acid + H+ in the cytosol. D-Arginine:2-oxoglutarate aminotransferase, encoded by dat [WP_001830829.1].
- 2-Oxocarboxylate + D-ornithinium(1+) <-> 5-amino-2-oxopentanoic acid + D-Amino acid + H+ in the cytosol. D-Ornithine:2-oxoglutarate aminotransferase, encoded by dat [WP_001830829.1].
Subsystem: D-Arginine and D-ornithine metabolism

- (Hydroxymethylphenyl)succinyl-CoA + NAD+ <-> Benzoylsuccinyl-CoA + H+ + NADH in the cytosol. (3S)-3-Hydroxyacyl-CoA:NAD+ oxidoreductase, encoded by HMPREF1390_RS04450 or EQW00_RS03020 [WP_002438397.1] or HMPREF1390_RS02535.
- 4-Methylmuconolactone <-> 3-Methylmuconolactone in the cytosol. 4-Carboxymethyl-4-methylbut-2-en-1,4-olide methylmutase, encoded by WP_001831735.1.
Subsystem: Toluene degradation

- 4-nitrophenyl phosphate(2-) + H2O -> H+ + phosphate + 4-Hydroxynitrobenzene, p-Nitrophenol in the cytosol. 4-Nitrophenyl phosphate phosphohydrolase (EC 3.1.3.1, 3.1.3.2, 3.1.3.41), encoded by EQW00_RS01715 [WP_002456720.1] or uptA [WP_001831584.1] or HMPREF1390_RS03770.
- Benzamide + H2O -> benzoate + Ammonium in the cytosol. Acylamide aminohydrolase (EC 3.5.1.4), encoded by HMPREF1390_RS01300.
Subsystem: Aminobenzoate degradation

- Apigenin 7-O-beta-D-glucoside + UDP-apiose <-> Apigenin 7-O-[beta-D-apiosyl-(1->2)-beta-D-glucoside] + H+ + UDP in the cytosol. UDP-apiose:apigenin 7-O-beta-D-glucoside 2-O-beta-D-apiofuranosyltransferase, encoded by HMPREF1390_RS10840.
- H2O + Sucrose -> D-Fructose + D-glucose in the cytosol. sucrose hydrolyzing enzyme (EC 3.2.1.26), encoded by EQW00_RS06725 [WP_002456500.1].
Subsystem: Plant polysaccharide degradation

- CMP-N-acetyl-beta-neuraminate(2-) + alpha-N-acetylneuraminosyl-(2->3)-beta-D-galactosyl-(1->4)-beta-D-glucosylceramide(1-) <-> CMP + GD3 + H+ in the cytosol. CMP-N-acetylneuraminate:alpha-N-acetylneuraminyl-2,3-beta-D-galactoside alpha-2,8-N-acetylneuraminyltransferase, encoded by HMPREF1390_RS10250.
- alpha-N-Acetylneuraminyl-2,3-beta-D-galactosyl-R + CMP-N-acetyl-beta-neuraminate(2-) <-> alpha-N-Acetylneuraminyl-2,8-alpha-N-acetylneuraminyl-2,3-beta-D- galactosyl-R + CMP + H+ in the cytosol. CMP-N-acetylneuraminate:alpha-N-acetylneuraminyl-2,3-beta-D-galactoside alpha-2,8-N-acetylneuraminyltransferase, encoded by HMPREF1390_RS10250.
Subsystem: N-glycan degradation

- 17-O-Acetylnorajmaline + NADP+ <-> 1,2-Dihydrovomilenine + 2 H+ + NADPH in the cytosol. 17-O-acetylnorajmaline:NADP+ oxidoreductase, encoded by EQW00_RS01815 [WP_002456704.1].
Subsystem: Indole alkaloid biosynthesis

- Biuret + H2O <-> Allophanate + Ammonium in the cytosol. biuret amidohydrolase, encoded by HMPREF1390_RS08305 or HMPREF1390_RS08810 or def [WP_001831696.1] or WP_002456583.1.
- Biuret + H2O + H+ <-> CO2 + Ammonium + Urea in the cytosol. Biuret amidohydrolase, encoded by HMPREF1390_RS08305 or HMPREF1390_RS08810 or def [WP_001831696.1] or WP_002456583.1.
Subsystem: Atrazine degradation

- (3S)-Citryl-CoA <-> Acetyl-CoA + H+ + Oxaloacetate in the cytosol. (3S)-citryl-CoA oxaloacetate-lyase (acetyl-CoA-forming), encoded by EQW00_RS10190 [WP_001830316.1] or HMPREF1390_RS06940.
- 2-Oxobutanoate + CO2 <-> H+ + Methyloxaloacetate in the cytosol. methyloxaloacetate carboxy-lyase (2-oxobutanoate-forming), encoded by WP_002469363.1 or HMPREF1390_RS06015.
Subsystem: C5-branched dibasic acid metabolism

- 4 H+ [cytosol] + 0.5 O2 [cytosol] + Ubiquinol-8 [cytosol] -> H2O [cytosol] + 4 H+ [extracellular space] + Ubiquinone-8 [cytosol]. Cytochrome Cbb3 oxidase (Ubiquinol) (EC 1.10.3.10), encoded by 1155135.3.726_12.peg or 1155135.3.727_11.peg or 1155135.3.728_9.peg or 1155135.3.729_10.peg.
- H2O + Diphosphate -> H+ + 2 phosphate in the cytosol. Inorganic Diphosphatase (EC 3.6.1.1), encoded by HMPREF1390_RS01430 or EQW00_RS04710 [WP_001830428.1].
Subsystem: Oxidative phosphorylation

- 25(S)-trihydroxycoprostanoyl-CoA + NAD+ <-> 3a,7a-Dihydroxy-5b-24-oxocholestanoyl-CoA + H+ + NADH in the cytosol. 3alpha,7alpha,24-trihydroxy-5beta-cholestanoyl-CoA oxidoreductase (NAD), encoded by HMPREF1390_RS04450 or HMPREF1390_RS02535 or EQW00_RS03020 [WP_002438397.1].
Subsystem: Steroid metabolism

- 2,3-Dimethylmalate <-> Propionate + Pyruvate in the cytosol. 2,3-Dimethylmalate pyruvate-lyase, encoded by menB [WP_001831706.1].
Subsystem: Nicotine degradation

- L-Glutamyl-tRNA(Glu) + H+ + NADPH -> L-Glutamate 1-semialdehyde + NADP+ + tRNA (Glu) in the cytosol. glutamyl-tRNA reductase (EC 1.2.1.70), encoded by HMPREF1390_RS10965 or WP_002456468.1.
- ATP + L-glutamate + tRNA (Glu) -> AMP + L-Glutamyl-tRNA(Glu) + Diphosphate in the cytosol. Glutamyl-tRNA synthetase (EC 6.1.1.17), encoded by HMPREF1390_RS05680.
Subsystem: tRNA Charging

- H2O + NAD+ + trans-Citral <-> Geranic acid + 2 H+ + NADH in the cytosol. geranial:NAD+ oxidoreductase, encoded by HMPREF1390_RS09665 or EQW00_RS07295 [WP_001831123.1].
- 3-Hydroxy-5-methylhex-4-enoyl-CoA + NAD+ <-> 5-Methyl-3-oxo-4-hexenoyl-CoA + H+ + NADH in the cytosol. 3-hydroxy-5-methylhex-4-enoyl-CoA:NAD+ oxidoreductase, encoded by HMPREF1390_RS02535 or EQW00_RS03020 [WP_002438397.1] or HMPREF1390_RS04450.
Subsystem: Geraniol degradation

- 5(S)-HPETE(1-) + 2 Reduced glutathione -> 5(S)-HETE + Oxidized glutathione + H2O in the cytosol. Glutathione Peroxidase (EC 1.11.1.9), encoded by EQW00_RS07720 [WP_002456556.1] or EQW00_RS01785 [WP_002456708.1].
Subsystem: Arachidonic acid metabolism

- H+ + NADPH + O2 + (24S)-24-hydroxycholesterol -> H2O + NADP+ + (24S)-7alpha,24-dihydroxycholesterol in the cytosol. 24-Hydroxycholesterol 7Alpha-Hydroxylase (EC 1.14.13.99), encoded by HMPREF1390_RS05840.
- NAD+ + 5beta-cholestane-3alpha,7alpha,26-triol <-> H+ + NADH + 3alpha,7alpha-dihydroxy-5beta-cholestan-26-al in the cytosol. Alcohol Dehydrogenase Bile Acid Biosynthesis, encoded by HMPREF1390_RS07000 or WP_001829310.1 or WP_001832329.1 or HMPREF1390_RS06405.
Subsystem: Bile acid synthesis

- Protein C-Terminal S-Farnesyl-L-Cysteine + S-Adenosyl-L-methionine -> Protein C-Terminal S-Farnesyl-L-Cysteine Methyl Ester + S-Adenosyl-L-homocysteine + H+ in the cytosol. S-Adenosyl-L-Methionine:Protein-C-Terminal-S-Farnesyl-L-Cysteine O-Methyltransferase (EC 2.1.1.100), encoded by EQW00_RS06195 [WP_001830827.1].
Subsystem: Ubiquinone synthesis

- H2O + Isochorismate -> 2,3-Dihydro-2,3-dihydroxybenzoate + Pyruvate in the cytosol. isochorismatase (EC 3.3.2.1), encoded by EQW00_RS04715 [WP_002457081.1].
Subsystem: Biosynthesis of siderophore group nonribosomal peptides

- CTP + 3-Deoxy-D-manno-2-octulosonate -> CMP-3-deoxy-D-manno-octulosonate + Diphosphate in the cytosol. 3-deoxy-manno-octulosonate cytidylyltransferase (EC 2.7.7.38), encoded by EQW00_RS07940 [WP_001829499.1] or HMPREF1390_RS09035.
Subsystem: Lipopolysaccharide biosynthesis

- L-cysteate(1-) + H+ -> CO2 + Taurine in the cytosol. 3-Sulfoalanine Carboxy-Lyase (EC 4.1.1.15, 4.1.1.29), encoded by HMPREF1390_RS00405.
- L-arginine + Taurine <-> Ornithine + Taurocyamine in the cytosol. L-arginine:taurine amidinotransferase, encoded by HMPREF1390_RS11445 or EQW00_RS05455 [WP_001830731.1].
Subsystem: Taurine and hypotaurine metabolism

- Protein serine <-> [Protein]-D-serine in the cytosol. [Protein]-L-serine epimerase, encoded by HMPREF1390_RS08570 or racE [WP_001830094.1].
- ATP + Protein histidine -> ADP + H+ + Protein N-pros-phosphohistidine in the cytosol. ATP:protein-L-histidine N(pi)-phosphotransferase, encoded by EQW00_RS05755 [WP_001830869.1] or HMPREF1390_RS11155.
Subsystem: Histone phosphorylation

- cis-2-Methyl-5-isopropylhexa-2,5-dienal + H2O + NAD+ <-> cis-2-Methyl-5-isopropylhexa-2,5-dienoic acid + 2 H+ + NADH in the cytosol. cis-2-Methyl-5-isopropylhexa-2,5-dienal dehydrogenase, encoded by HMPREF1390_RS09665 or EQW00_RS07295 [WP_001831123.1].
- H2O + NAD+ + trans-2-Methyl-5-isopropylhexa-2,5-dienal <-> 2 H+ + NADH + trans-2-Methyl-5-isopropylhexa-2,5-dienoic acid in the cytosol. trans-2-Methyl-5-isopropylhexa-2,5-dienal dehydrogenase, encoded by EQW00_RS07295 [WP_001831123.1] or HMPREF1390_RS09665.
Subsystem: Limonene and pinene degradation

- H2O + N-Methyl-2-oxoglutaramate <-> 2-Oxoglutarate + methylammonium in the cytosol. N-Methyl-2-oxoglutaramate methylamidohydrolase, encoded by WP_002504951.1 or EQW00_RS04045 [WP_002440552.1].
Subsystem: Primary amine metabolism

- NADH + 2 Nitric oxide + 2 O2 -> H+ + NAD+ + 2 Nitrate in the cytosol. nitric oxide dioxygenase (EC 1.14.12.17), encoded by 1155135.3.1027_88.peg.
- NADPH + 2 Nitric oxide + 2 O2 -> H+ + NADP+ + 2 Nitrate in the cytosol. nitric oxide dioxygenase (EC 1.14.12.17), encoded by 1155135.3.1027_88.peg.
Subsystem: Nitrogen metabolism

- (Z)-Phenylacetaldehyde oxime <-> Benzyl cyanide + H2O in the cytosol. (Z)-phenylacetaldehyde-oxime hydro-lyase, encoded by HMPREF1390_RS00730 or EQW00_RS07270 [WP_001831203.1] or EQW00_RS03815 [WP_001829764.1] or alr [WP_002457107.1].
Subsystem: Cyanoamino acid metabolism

- ATP + Lipoate <-> lipoyl-AMP(1-) + Diphosphate in the cytosol. RE1944 (EC 2.3.1.65), encoded by HMPREF1390_RS08010.
Subsystem: Lipoate metabolism

- 1,2-Dehydroreticulinium + NADPH <-> NADP+ + (R)-Reticuline in the cytosol. (R)-reticuline:NADP+ oxidoreductase, encoded by WP_002469305.1.
- S-Adenosyl-L-methionine + Phospholipid olefinic fatty acid <-> S-Adenosyl-L-homocysteine + H+ + Phospholipid methylene fatty acid in the cytosol. S-Adenosyl-L-methionine:unsaturated-phospholipid methyltransferase, encoded by EQW00_RS06880 [WP_001831089.1] or HMPREF1390_RS10050.
Subsystem: Isoquinoline alkaloid biosynthesis

- ATP + Dephospho-CoA + H+ <-> Adenine + 2-(5-triphosphoribosyl)-3-dephospho-CoA in the cytosol. triphosphoribosyl-dephospho-CoA synthase, encoded by HMPREF1390_RS08730 or HMPREF1390_RS00905 or upp [WP_001829916.1].
- H2O + Peptide-L-methionine + Oxidized thioredoxin <-> Peptide-L-methionine (R)-S-oxide + Reduced thioredoxin in the cytosol. Peptide-methionine thioredoxin-disulfide S-oxidoreductase, encoded by HMPREF1390_RS09855.
Subsystem: Others